A KEGG organism pathway
Organism: Mycobacterium avium subsp. paratuberculosis E93 (Prokaryotes > Bacteria > Actinomycetota > Mycobacterium)
The steps and any description are KEGG's general ones. This genome's genes are matched to them by orthology.

Reactions:
  Homogentisate => 4-Maleylacetoacetate. Homogentisate + Oxygen <=> 4-Maleylacetoacetate (R02519, EC 1.13.11.5). Catalysed by homogentisate 1,2-dioxygenase: RE97_02925.
  Acrylamide => Acrylic acid. Acrylic acid + Ammonia <=> Acrylamide + H2O (R05551, EC 3.5.1.4). Catalysed by amidase: RE97_04180, RE97_06495, RE97_08395, RE97_16335.
  Phenylacetaldehyde => Phenylacetic acid. Phenylacetaldehyde + NAD+ + H2O <=> Phenylacetic acid + NADH + H+ (R02536, EC 1.2.1.39). Catalysed by phenylacetaldehyde dehydrogenase: RE97_08710.
  2-Phenylacetamide => Phenylacetic acid. 2-Phenylacetamide + H2O <=> Phenylacetic acid + Ammonia (R02540, EC 3.5.1.4). Catalysed by amidase: RE97_04180, RE97_06495, RE97_08395, RE97_16335.

This pathway is Styrene degradation - Mycobacterium avium subsp. paratuberculosis E93.
KEGG pathway mavu00643
Class: Metabolism > Xenobiotics biodegradation and metabolism
